Rhizobium leguminosarum bv. viciae 3841 SEED model (ModelSEED/ProjectNotebooks): genome-scale metabolic model of Rhizobium johnstonii 3841
File Rhizobium leguminosarum bv. viciae 3841.xml in the GitHub repository ModelSEED/ProjectNotebooks.

The model has 1354 reactions, 1267 metabolites and 1246 genes. Metabolites by compartment: cytosol 1088, extracellular 179.

Subsystems (reactions, genes):
- Reactions with no subsystem: 639, 647
- Exchange and demand reactions: 90, 0
- Fatty Acid Biosynthesis FASII: 40, 44
- Purine conversions: 32, 25
- pyrimidine conversions: 31, 20
- Coenzyme B12 biosynthesis: 22, 15
- Methionine Biosynthesis: 20, 21
- Folate Biosynthesis: 19, 13
- TCA Cycle: 14, 18
- Branched-Chain Amino Acid Biosynthesis: 13, 11
- De Novo Purine Biosynthesis: 11, 13
- Heme and Siroheme Biosynthesis: 11, 10
- Arginine Biosynthesis: 9, 12
- KDO2-Lipid A biosynthesis: 9, 8
- Pyridoxin (Vitamin B6) Biosynthesis: 9, 7
- Isoleucine degradation: 9, 20
- Mevalonate Branch of Isoprenoid Biosynthesis: 9, 6
- NAD and NADP cofactor biosynthesis global: 9, 9
- Tryptophan synthesis: 9, 7
- Coenzyme A Biosynthesis: 9, 9
- Inositol catabolism: 8, 11
- Riboflavin, FMN and FAD metabolism: 8, 7
- Histidine Biosynthesis: 8, 13
- Formaldehyde assimilation: Ribulose monophosphate pathway: 8, 11
- Leucine Degradation and HMG-CoA Metabolism: 8, 10
- Common Pathway For Synthesis of Aromatic Compounds (DAHP synthase to chorismate): 7, 14
- Valine degradation: 7, 16
- Glutamine, Glutamate, Aspartate and Asparagine Biosynthesis: 7, 14
- Pyruvate metabolism I: anaplerotic reactions, PEP: 7, 10
- Lysine Biosynthesis DAP Pathway: 7, 18
- Ribitol, Xylitol, Arabitol, Mannitol and Sorbitol utilization: 6, 12
- Glycolysis and Gluconeogenesis: 6, 5
- Pterin biosynthesis: 6, 4
- Inorganic Sulfur Assimilation: 6, 6
- Glycerol and Glycerol-3-phosphate Uptake and Utilization: 6, 14
- n-Phenylalkanoic acid degradation: 6, 7
- Cobalamin synthesis: 6, 7
- Deoxyribose and Deoxynucleoside Catabolism: 6, 9
- D-Galacturonate Utilization: 6, 6
- Pyrimidine utilization: 6, 3
- Ubiquinone Biosynthesis: 6, 10
- Thiamin biosynthesis: 6, 7
- Pentose phosphate pathway: 5, 10
- Pyruvate metabolism II: acetyl-CoA, acetogenesis from pyruvate: 5, 18
- Proline, 4-hydroxyproline uptake and utilization: 5, 3
- Glycolate, glyoxylate interconversions: 5, 4
- Histidine Degradation: 5, 9
- Phenylalanine and Tyrosine Branches from Chorismate: 5, 4
- Threonine degradation: 4, 4
- Acetyl-CoA fermentation to Butyrate: 4, 4
- Protocatechuate branch of beta-ketoadipate pathway: 4, 7
- Sialic Acid Metabolism: 4, 3
- dTDP-rhamnose synthesis: 4, 7
- D-gluconate and ketogluconates metabolism: 4, 5
- Chitin and N-acetylglucosamine utilization: 4, 9
- Arginine and Ornithine Degradation: 4, 9
- Proline Synthesis: 4, 5
- Aromatic amino acid degradation: 4, 7
- Polyamine Metabolism: 4, 5
- D-galactarate, D-glucarate and D-glycerate catabolism: 4, 8
- Sucrose Metabolism: 4, 3
- Pyruvate Alanine Serine Interconversions: 4, 3
- L-rhamnose utilization: 4, 5
- Threonine and Homoserine Biosynthesis: 4, 5
- Catechol branch of beta-ketoadipate pathway: 4, 7
- MLST: 4, 10
- Butanol Biosynthesis: 3, 8
- D-galactonate catabolism: 3, 4
- Sucrose utilization: 3, 5
- Entner-Doudoroff Pathway: 3, 10
- Trehalose Biosynthesis: 3, 3
- Isoprenoid Biosynthesis: 3, 2
- Serine Biosynthesis: 3, 11
- Glyoxylate bypass: 3, 7
- Choline and Betaine Uptake and Betaine Biosynthesis: 3, 2
- Fermentations: Mixed acid: 2, 11
- Acetoin, butanediol metabolism: 2, 1
- Dihydroxyacetone kinases: 2, 11
- Xylose utilization: 2, 2
- Methylcitrate cycle: 2, 5
- Methylglyoxal Metabolism: 2, 3
- Glycine cleavage system: 2, 3
- Fermentations: Lactate: 2, 2
- Menaquinone and Phylloquinone Biosynthesis: 2, 2
- Biotin biosynthesis: 2, 2
- Alanine biosynthesis: 2, 4
- D-ribose utilization: 2, 8
- Carotenoids: 2, 1
- One-carbon metabolism by tetrahydropterines: 2, 3
- Glutathione synthesis: 2, 2
- Glycerolipid and Glycerophospholipid Metabolism in Bacteria: 2, 19
- Maltose and Maltodextrin Utilization: 1, 2
- Lactose and Galactose Uptake and Utilization: 1, 5
- Methicillin resistance in Staphylococci: 1, 1
- L-Arabinose utilization: 1, 1
- Lysine degradation: 1, 1
- Colanic acid biosynthesis: 1, 1
- Mannose Metabolism: 1, 1
- Protein Acetylation and Deacetylation in Bacteria: 1, 5
- Di-Inositol-Phosphate biosynthesis: 1, 3
- Protection from Reactive Oxygen Species: 1, 1
- Calvin-Benson cycle: 1, 2
- Lipid A-Ara4N pathway ( Polymyxin resistance ): 1, 1
- Respiratory dehydrogenases 1: 1, 3
- Glu-tRNA(Gln) transamidation: 1, 1
- Chorismate Synthesis: 1, 1
- tRNA modification Archaea Henri: 1, 2
- Propionyl-CoA to Succinyl-CoA Module: 1, 1
- Teichoic and lipoteichoic acids biosynthesis: 1, 1
- Beta-Glucoside Metabolism: 1, 1
- Nudix proteins (nucleoside triphosphate hydrolases): 1, 2
- Threonine anaerobic catabolism gene cluster: 1, 2
- N-linked Glycosylation in Bacteria: 1, 13
- Urea decomposition: 1, 1
- Fructooligosaccharides(FOS) and Raffinose Utilization: 1, 3
- Phenylalanine synthesis: 1, 1
- Siderophore enterobactin biosynthesis and ferric enterbactin transport: 1, 4
- Serine-glyoxylate cycle: 1, 2
- Ethanolamine utilization: 1, 2
- tRNA processing: 1, 4
- Terminal cytochrome C oxidases: 1, 20
- Transport of Nickel and Cobalt: 1, 3
- Glyoxylate Synthesis: 1, 1

Biomass reaction Biomass: 40 H2O + 40 ATP + 3.5966e-06 NAD + 3.21316e-06 NADP + 3.11643e-06 CoA + 1.35281e-05 PPi + 3.04081e-06 FAD + 9.67867e-06 Pyridoxal phosphate + 5.9673e-06 S-Adenosyl-L-methionine + 6.88137e-06 AMP + 4.329e-05 Mn2+ + 5.39898e-06 GDP + 3.663e-05 Zn2+ + 4.57875e-06 GTP + 7.39426e-06 CMP + 2.48016e-05 Sulfate + 4.96032e-06 CTP + 5.62873e-06 TPP + 3.77929e-05 Cu2+ + 5.95238e-05 Ca2+ + 5.37461e-06 Tetrahydrofolate + 5.93754e-06 CDP + 6.80272e-05 Cl- + 6.57722e-06 GMP + 4.03551e-05 Co2+ + 1.50789e-06 Calomide + 5.0551e-06 10-Formyltetrahydrofolate + 6.10501e-05 K+ + 6.33232e-06 Riboflavin + 9.92063e-05 Mg + 1.60875e-05 Spermidine + 5.20996e-06 5-Methyltetrahydrofolate + 6.76407e-05 Bactoprenyl diphosphate + 4.2517e-05 Fe2+ + 4.2517e-05 fe3 + 0.025 DNA + 0.05 mRNA + 0.5 Protein + 6.66933e-06 ACP + 3.39167e-06 2-Demethylmenaquinone 8 + 1.49844e-05 core oligosaccharide lipid A + 3.32535e-06 Menaquinone 8 + 1.11557e-05 phosphatidylethanolamine dioctadecanoyl + 1.0725e-05 Phosphatidylglycerol dioctadecanoyl + 3.27955e-06 Ubiquinone-8 + 3.15338e-05 Peptidoglycan polymer (n subunits) + 1.15902e-05 Diisoheptadecanoylphosphatidylethanolamine + 1.15902e-05 Dianteisoheptadecanoylphosphatidylethanolamine + 1.11259e-05 Diisoheptadecanoylphosphatidylglycerol + 1.11259e-05 Dianteisoheptadecanoylphosphatidylglycerol + 5.69995e-06 Stearoylcardiolipin (B. subtilis) + 5.92698e-06 Isoheptadecanoylcardiolipin (B. subtilis) + 5.92698e-06 Anteisoheptadecanoylcardiolipin (B. subtilis) => 40 ADP + 40 Phosphate + 40 H+ + 1.50789e-06 Dimethylbenzimidazole + 1.50789e-06 Cobinamide + Biomass + 6.66933e-06 apo-ACP + 3.15338e-05 Peptidoglycan polymer (n-1 subunits)